PS_DRAM_gapfilled_D-Glucose (NJPBioInfoProjects/bf768_final_project_psimiae_database): Propanoate metabolism
Organism: an organism or community that the file does not name
6 reactions and 7 genes.
The model file names no subsystems; reactions are grouped by the subsystem or pathway that their identifiers have in BiGG, VMH, KEGG or MetaCyc, so a group may be only a fragment of its pathway.

1. (2S,3R)-3-hydroxybutane-1,2,3-tricarboxylate pyruvate-lyase (succinate-forming) (rxn00289_c0), EC 4.1.3.30
   Methylisocitrate <=> Pyruvate + Succinate  (cytosol)
   Genes: GCF_000698265.1_ASM69826v1_genomic.fna_assembly_NZ_CP007637.1_4166_CDS

2. Propionyladenylate:CoA propionyltransferase (rxn00675_c0), EC 6.2.1.17, 6.2.1.1
   CoA + Propionyladenylate => AMP + H+ + Propionyl-CoA  (cytosol)
   Genes: GCF_000698265.1_ASM69826v1_genomic.fna_assembly_NZ_CP007637.1_4296_CDS and GCF_000698265.1_ASM69826v1_genomic.fna_assembly_NZ_CP007637.1_4721_CDS

3. propanoyl-CoA:phosphate propanoyltransferase (rxn00670_c0), EC 2.3.1.8, 2.3.1.-, 2.3.1.222
   Phosphate + Propionyl-CoA <=> CoA + Propionyl phosphate  (cytosol)
   Genes: GCF_000698265.1_ASM69826v1_genomic.fna_assembly_NZ_CP007637.1_734_CDS

4. propanoyl-CoA:oxaloacetate C-propanoyltransferase (thioester-hydrolysing, 1-carboxyethyl-forming) (rxn00679_c0), EC 4.1.3.31, 2.3.3.5
   H2O + Oxaloacetate + Propionyl-CoA => CoA + H+ + 2-Methylcitrate  (cytosol)
   Genes: GCF_000698265.1_ASM69826v1_genomic.fna_assembly_NZ_CP007637.1_4165_CDS

5. 2-Hydroxybutane-1,2,3-tricarboxylate hydro-lyase (rxn03060_c0), EC 4.2.1.79
   2-Methylcitrate <=> H2O + cis-2-Methylaconitate  (cytosol)
   Genes: GCF_000698265.1_ASM69826v1_genomic.fna_assembly_NZ_CP007637.1_4162_CDS

6. Propane-1,3-diol:NAD+ 1-oxidoreductase (rxn01710_c0), EC 1.1.1.1, 1.1.1.202
   NADH + H+ + Propanal <=> NAD + Optal  (cytosol)
   Genes: GCF_000698265.1_ASM69826v1_genomic.fna_assembly_NZ_CP007637.1_1359_CDS